One subsystem of AGORA2 Bacillus subtilis subsp subtilis str BSP1, a genome-scale metabolic model of Bacillus subtilis subsp subtilis str BSP1, version 2.01: 9 reactions and 10 genes.

1. Acetyl Coenzyme A C-Acetyltransferase, EC 2.3.1.9
   2 Acetyl-CoA <=> Acetoacetyl-CoA + Coenzyme A  (cytosol)
   Genes: A7A1_RS08790 or (A7A1_RS15220 or A7A1_RS04345) or (A7A1_RS15220 or A7A1_RS04345)
   Rhea 21039; KEGG R00238; MetaNetX MNXR95194

2. anthranilate synthase, EC 4.1.3.27
   chorismate + L-glutamine => anthranilate + L-glutamate + proton + Pyruvate  (cytosol)
   Genes: A7A1_RS09570 and A7A1_RS20380
   MetaNetX MNXR32743

3. anthranilate phosphoribosyltransferase, EC 2.4.2.18
   anthranilate + 5-Phospho-alpha-D-ribose 1-diphosphate => Diphosphate + N-(5-Phospho-D-ribosyl)anthranilate  (cytosol)
   Genes: A7A1_RS09575
   MetaNetX MNXR68365

4. phosphoribosylanthranilate isomerase, EC 5.3.1.24
   N-(5-Phospho-D-ribosyl)anthranilate <=> 1-(2-Carboxyphenylamino)-1-deoxy-D-ribulose 5-phosphate  (cytosol)
   Genes: A7A1_RS09585
   MetaNetX MNXR4422

5. indole-3-glycerol-phosphate synthase, EC 4.1.1.48
   1-(2-Carboxyphenylamino)-1-deoxy-D-ribulose 5-phosphate + proton => C-(3-Indolyl)-glycerol 3-phosphate + Carbon dioxide + Water  (cytosol)
   Genes: A7A1_RS09580
   MetaNetX MNXR3091

6. tryptophan synthase (indoleglycerol phosphate), EC 4.2.1.20
   C-(3-Indolyl)-glycerol 3-phosphate + L-serine => Glyceraldehyde 3-phosphate + Water + L-tryptophan  (cytosol)
   Genes: A7A1_RS09595 and A7A1_RS09590
   MetaNetX MNXR7565

7. (1S,2R)-1-C-(indol-3-yl)glycerol 3-phosphate, EC 4.2.1.20
   C-(3-Indolyl)-glycerol 3-phosphate <=> Glyceraldehyde 3-phosphate + Indole  (cytosol)
   Genes: A7A1_RS09595 and A7A1_RS09590
   MetaNetX MNXR9546

8. tryptophan synthase (indole), EC 4.2.1.122, 4.2.1.20
   Indole + L-serine => Water + L-tryptophan  (cytosol)
   Genes: A7A1_RS09595 and A7A1_RS09590

9. anthranilate synthase 2, EC 4.1.3.27
   chorismate + Ammonium => anthranilate + Water + proton + Pyruvate  (cytosol)
   Genes: A7A1_RS09570 and A7A1_RS20380
   MetaNetX MNXR81688

Subsystem: Tryptophan metabolism